1496.3074.PATRIC.KEGGprot.bhi (csbl/cdifficile_diet_interactions): Streptomycin biosynthesis
Organism: an organism or community that the file does not name
3 reactions and 12 genes.
The model file names no subsystems; reactions are grouped by the subsystem or pathway that their identifiers have in BiGG, VMH, KEGG or MetaCyc, so a group may be only a fragment of its pathway.
Gene identifiers with a prefix, such as masw:AM586_23275, appear to be sequence matches in KEGG and can belong to other species.

1. Hexokinase, EC 2.7.1.1, 2.7.1.2
   D-Glucose + ATP <-> D-glucose-6-phosphate + ADP + H+  (cytosol)
   Genes: masw:AM586_23275 or mfla:GO485_10425 or upv:EJN92_03410 or myl:C3E77_01360 or pnr:AT302_01195 or plw:D5F53_09795 or bce:BC0441 or vil:CFK37_10350 or cdf:CD630_24590 or aqt:FN924_15425

2. myo-Inositol:NAD+ 2-oxidoreductase, EC 1.1.1.18
   L-Inositol + NAD <-> 2-Inosose + NADH + H+  (cytosol)
   Genes: phy:AJ81_08215

3. Dtdp-Glucose 4,6-Dehydratase, EC 4.2.1.46
   dTDPglucose -> dTDP-4-oxo-6-deoxy-D-glucose + H2O  (cytosol)
   Genes: fus:HMPREF0409_01004

Genes: masw:AM586_23275, mfla:GO485_10425, upv:EJN92_03410, myl:C3E77_01360, pnr:AT302_01195, plw:D5F53_09795, bce:BC0441, vil:CFK37_10350, cdf:CD630_24590, aqt:FN924_15425, phy:AJ81_08215, fus:HMPREF0409_01004